One subsystem of 79604.0 (lanl/friendlyNets), a genome-scale metabolic model of Denitrobacterium detoxificans: 4 reactions and 8 genes.
The model file names no subsystems; reactions are grouped by the subsystem or pathway that their identifiers have in BiGG, VMH, KEGG or MetaCyc, so a group may be only a fragment of its pathway.

1. (R,R)-tartrate hydro-lyase (oxaloacetate-forming), EC 4.2.1.32
   Tartrate -> H2O + Oxaloacetate  (cytosol)
   Genes: WP_066662888.1 or WP_066662884.1

2. glycolaldehyde:NAD+ oxidoreductase, EC 1.2.1.21
   Glycolaldehyde + H2O + NAD -> Glycolate + NADH + 2 H+  (cytosol)
   Genes: WP_066663753.1

3. Formate:NAD+ oxidoreductase, EC 1.17.1.9, 1.2.1.2
   NAD + Formate -> NADH + CO2  (cytosol)
   Genes: WP_082867815.1 or WP_066661013.1 or WP_066661011.1 or WP_066661009.1

4. 2-Phosphoglycolate phosphohydrolase, EC 3.1.3.18
   2-Phosphoglycolate + H2O -> Phosphate + Glycolate  (cytosol)
   Genes: WP_066664621.1

Subsystem: Glyoxylate and dicarboxylate metabolism